# Cardiolipin Biosynthesis CL(11:0/11:0/14:0/16:0) (PW184207)

Organism: Homo sapiens
Category: Metabolic

## Reactions among these elements
1. Dihydroxyacetone phosphate + NADH => Glycerol 3-phosphate + NAD; enzyme: Glycerol-3-phosphate dehydrogenase [NAD(+)], cytoplasmic (GPD1)

## Proteins
Glycerol-3-phosphate dehydrogenase [NAD(+)], cytoplasmic (GPD1, P21695); 1-Acyl-sn-glycerol-3-phosphate acyltransferase epsilon (AGPAT5, Q9NUQ2); Phosphatidate cytidylyltransferase 2 (CDS2, O95674); CDP-diacylglycerol--glycerol-3-phosphate 3-phosphatidyltransferase, mitochondrial (PGS1, Q32NB8); Phosphatidylglycerophosphatase and protein-tyrosine phosphatase 1 (PTPMT1, Q8WUK0); Cardiolipin synthase (CRLS1, Q9UJA2); Glycerol-3-phosphate acyltransferase

## Genes in the diagram
GPAM

## Metabolites
CDP-DG(14:0/16:0); Coenzyme A; Cytidine monophosphate; Cytidine triphosphate; Dihydroxyacetone phosphate; Glycerol 3-phosphate; Hydrogen Ion; NAD; NADH; PG(16:0/16:0); Phosphate; Pyrophosphate; Undecanoyl-CoA; Water

## Description
Cardiolipin (CL) is an important component of the inner mitochondrial membrane where it constitutes about 20% of the total lipid composition. It is essential for the optimal function of numerous enzymes that are involved in mitochondrial energy metabolism (Wikipedia). Cardiolipin biosynthesis occurs mainly in the mitochondria, but there also exists an alternative synthesis route for CDP-diacylglycerol that takes place in the endoplasmic reticulum. This second route may supplement this pathway. All membrane-localized enzymes are coloured dark green in the image. First, dihydroxyacetone phosphate (or glycerone phosphate) from glycolysis is used by the cytosolic enzyme glycerol-3-phosphate dehydrogenase [NAD(+)] to synthesize sn-glycerol 3-phosphate. Second, the mitochondrial outer membrane enzyme glycerol-3-phosphate acyltransferase esterifies an acyl-group to the sn-1 position of sn-glycerol 3-phosphate to form 1-acyl-sn-glycerol 3-phosphate (lysophosphatidic acid or LPA). Third, the enzyme 1-acyl-sn-glycerol-3-phosphate acyltransferase converts LPA into phosphatidic acid (PA or 1,2-diacyl-sn-glycerol 3-phosphate) by esterifying an acyl-group to the sn-2 position of the glycerol backbone. PA is then transferred to the inner mitochondrial membrane to continue cardiolipin synthesis. Fourth, magnesium-dependent phosphatidate cytidylyltransferase catalyzes the conversion of PA into CDP-diacylglycerol. Fifth, CDP-diacylglycerol--glycerol-3-phosphate 3-phosphatidyltransferase synthesizes phosphatidylglycerophosphate (PGP). Sixth, phosphatidylglycerophosphatase and protein-tyrosine phosphatase dephosphorylates PGP to form phosphatidylglycerol (PG). Last, cardiolipin synthase catalyzes the synthesis of cardiolipin by transferring a phosphatidyl group from a second CDP-diacylglycerol to PG. It requires a divalent metal cation cofactor.

## References
PMID 16678169, PMID 21173190, PMID 22409430, PMID 18238778, PMID 16460752